Path2Models BMID000000140709: Vitamin B6 metabolism
Organism: Ochrobactrum anthropi (strain ATCC 49188 / DSM 6882 / NCTC 12168)
24 reactions and 22 genes.
The model assigns no subsystems; reactions are grouped by the KEGG pathway of their KEGG reaction, so a group may be only a fragment of its pathway. Arrows are two-way because the pipeline did not curate directions.

- H2O + pyridoxamine 5'-phosphate(1-) + dioxygen <=> NH4(+) + pyridoxal 5'-phosphate + hydrogen peroxide in the intracellular. Pyridoxamine-5'-phosphate:oxygen oxidoreductase (deaminating) (EC 1.4.3.5), encoded by Oant_0531 or MetaCyc_GJIT_1608_MONOMER or MetaCyc_GJIT_1850_MONOMER or MetaCyc_GJIT_537_MONOMER.
- H2O + dioxygen + pyridoxaminium(1+) <=> NH4(+) + hydrogen peroxide + pyridoxal in the intracellular. Pyridoxamine:oxygen oxidoreductase (deaminating) (EC 1.4.3.5), encoded by Oant_0531.
- H(+) + 2-(acetamidomethylidene)succinate(2-) + 2 H2O <=> CO(2) + NH4(+) + 4-oxobutanoate + acetate in the intracellular. 2-(Acetamidomethylene)succinate amidohydrolase (deaminating, decarboxylating) (EC 3.5.1.29), no gene assigned.
- H(+) + 5-hydroxy-6-methylpyridine-3,4-dicarboxylate <=> CO(2) + 5-hydroxy-6-methylpyridine-3-carboxylate in the intracellular. 3-Hydroxy-2-methylpyridine-4,5-dicarboxylate 4-carboxy-lyase (EC 4.1.1.51), no gene assigned.
- 5-hydroxy-6-methylpyridine-3-carboxylate + dioxygen + NADPH <=> 2-(acetamidomethylidene)succinate(2-) + NADP(+) in the intracellular. 3-hydroxy-2-methylpyridine-5-carboxylate,NADPH:oxygen oxidoreductase (decyclizing) (EC 1.14.12.4), encoded by MetaCyc_GJIT_4466_MONOMER.
- H(+) + pyridoxal + NADPH <=> pyridoxine + NADP(+) in the intracellular. Pyridoxine:NADP+ 4-oxidoreductase (EC 1.1.1.65), encoded by Oant_0531.
- H(+) + pyridoxine 5'-phosphate(2-) + ADP <=> ATP + pyridoxine in the intracellular. ATP:pyridoxine 5'-phosphotransferase (EC 2.7.1.-, 2.7.1.35), encoded by Oant_1072 or Oant_4141.
- dioxygen + pyridoxine <=> hydrogen peroxide + pyridoxal in the intracellular. Pyridoxine:oxygen oxidoreductase (deaminating) (EC 1.1.3.12, 1.4.3.5), encoded by Oant_0531 or MetaCyc_GJIT_884_MONOMER.
- H(+) + pyridoxal 5'-phosphate + ADP <=> ATP + pyridoxal in the intracellular. ATP:pyridoxal 5'-phosphotransferase (EC 2.7.1.35), encoded by Oant_1072 or Oant_4141 or MetaCyc_GJIT_1088_MONOMER.
- pyridoxal + phosphate <=> pyridoxal 5'-phosphate + H2O in the intracellular. pyridoxal-5'-phosphate phosphohydrolase (EC 3.1.3.74), encoded by Oant_1072 or Oant_4141.
- dioxygen + pyridoxine 5'-phosphate(2-) <=> pyridoxal 5'-phosphate + hydrogen peroxide in the intracellular. Pyridoxine 5-phosphate:oxygen oxidoreductase (EC 1.4.3.5), encoded by Oant_0531 or MetaCyc_GJIT_537_MONOMER.
- H(+) + NADH(2-) + 4-pyridoxolactone <=> pyridoxal + NAD(+) in the intracellular. Pyridoxal:NAD+ 4-oxidoreductase (EC 1.1.1.107), encoded by MetaCyc_GJIT_363_MONOMER.
- 2 H(+) + NADH(2-) + (2S)-2-amino-3-oxo-4-(phosphonatooxy)butanoate <=> 4-(phosphonooxy)-L-threonine + NAD(+) in the intracellular. NAD-dependent threonine 4-phosphate dehydrogenase (EC 1.1.1.262), encoded by Oant_2605 or Oant_3097 or MetaCyc_GJIT_3150_MONOMER or MetaCyc_GJIT_2654_MONOMER.
- H(+) + NADH(2-) + (R)-3-hydroxy-2-oxo-4-(phosphonatoooxy)butanoate <=> 4-O-phosphonato-D-erythronate(3-) + NAD(+) in the intracellular. 4-phospho-D-erythronate:NAD+ 2-oxidoreductase (EC 1.1.1.290), encoded by MetaCyc_GJIT_1245_MONOMER.
- H2O + D-erythrose 4-phosphate(2-) + NAD(+) <=> 2 H(+) + NADH(2-) + 4-O-phosphonato-D-erythronate(3-) in the intracellular. D-erythrose 4-phosphate:NAD+ oxidoreductase (EC 1.2.1.72), encoded by MetaCyc_GJIT_1205_MONOMER.
- H2O + 4-(phosphonooxy)-L-threonine <=> 4-hydroxy-L-threonine + phosphate in the intracellular. O-Phospho-4-hydroxy-L-threonine phospho-lyase (adding water) (EC 4.2.3.1), encoded by Oant_0599 or Oant_0665.
- 2-oxoglutarate + 4-(phosphonooxy)-L-threonine <=> (R)-3-hydroxy-2-oxo-4-(phosphonatoooxy)butanoate + L-glutamate in the intracellular. O-Phospho-4-hydroxy-L-threonine:2-oxoglutarate aminotransferase (EC 2.6.1.52), encoded by Oant_1228 or MetaCyc_GJIT_1244_MONOMER.
- pyruvate + pyridoxaminium(1+) <=> pyridoxal + L-alanine zwitterion in the intracellular. Pyridoxamine:pyruvate aminotransferase (EC 2.6.1.30), no gene assigned.
- H2O + pyridoxine 5'-phosphate(2-) <=> pyridoxine + phosphate in the intracellular. pyridoxine-5'-phosphate phosphohydrolase (EC 3.1.3.74), encoded by Oant_1072 or Oant_4141.
- 2 H(+) + (2S)-2-amino-3-oxo-4-(phosphonatooxy)butanoate <=> 3-ammonio-2-oxopropyl phosphate(1-) + CO(2) in the intracellular. R07406 (EC 1.1.1.262), no gene assigned.
- H(+) + 2 H2O + pyridoxine 5'-phosphate(2-) + phosphate <=> 3-ammonio-2-oxopropyl phosphate(1-) + 1-deoxy-D-xylulose 5-phosphate(2-) in the intracellular. pyridoxine 5'-phosphate synthase (EC 2.6.99.2), encoded by Oant_1810 or MetaCyc_GJIT_1840_MONOMER.
- H(+) + pyridoxamine 5'-phosphate(1-) + ADP <=> ATP + pyridoxaminium(1+) in the intracellular. ATP:pyridoxal 5'-phosphotransferase (EC 2.7.1.35), encoded by Oant_1072 or Oant_4141 or MetaCyc_GJIT_1088_MONOMER.
- H2O + pyridoxamine 5'-phosphate(1-) <=> pyridoxaminium(1+) + phosphate in the intracellular. pyridoxamine-5'-phosphate phosphohydrolase (EC 3.1.3.74), encoded by Oant_1072 or Oant_4141.
- H(+) + 4-pyridoxate <=> 4-pyridoxolactone + H2O in the intracellular. 4-Pyridoxolactone lactonohydrolase (EC 3.1.1.27), no gene assigned.